AGORA 1.03 Enterobacter hormaechei YT3: genome-scale metabolic model of Enterobacter hormaechei YT3
AGORA reconstructs the metabolism of human gut microbes semi-automatically (Magnusdottir et al. 2017, PMID 27893703).

The model has 1742 reactions, 1381 metabolites and 1156 genes. Metabolites by compartment: cytosol 1190, extracellular space 191.

Subsystems (reactions, genes):
- Transport, extracellular: 239, 247
- Exchange/demand reaction: 202, 103
- Glycerophospholipid metabolism: 190, 26
- Fatty acid synthesis: 140, 12
- Nucleotide interconversion: 75, 48
- Arginine and proline metabolism: 40, 49
- Glycolysis/gluconeogenesis: 39, 48
- Cell wall biosynthesis: 37, 22
- Lipopolysaccharide biosynthesis: 30, 20
- Methionine and cysteine metabolism: 28, 26
- Valine, leucine, and isoleucine metabolism: 27, 27
- Pyruvate metabolism: 27, 36
- Citric acid cycle: 26, 30
- Starch and sucrose metabolism: 26, 23
- Folate metabolism: 25, 18
- Pentose and glucuronate interconversions: 24, 31
- Pyrimidine synthesis: 24, 22
- Pentose phosphate pathway: 24, 34
- Glycine, serine, alanine, and threonine metabolism: 23, 33
- Reactions with no subsystem: 23, 67
- Ubiquinone and other terpenoid-quinone biosynthesis: 22, 18
- Fructose and mannose metabolism: 21, 27
- NAD metabolism: 20, 17
- Peptide metabolism: 18, 9
- Aminosugar metabolism: 17, 18
- Histidine metabolism: 17, 18
- Tyrosine metabolism: 16, 15
- Phenylalanine metabolism: 16, 17
- Vitamin B12 metabolism: 15, 7
- Pyrimidine catabolism: 15, 12
- Vitamin B2 metabolism: 14, 15
- Terpenoid backbone biosynthesis: 14, 8
- CoA synthesis: 13, 13
- Vitamin B6 metabolism: 13, 12
- Tryptophan metabolism: 13, 12
- Purine synthesis: 13, 13
- Propanoate metabolism: 12, 16
- Alanine and aspartate metabolism: 12, 21
- Purine catabolism: 11, 10
- Galactose metabolism: 11, 12
- Lysine metabolism: 10, 10
- Glutathione metabolism: 9, 16
- Glutamate metabolism: 9, 10
- Fatty acid oxidation: 9, 8
- Thiamine metabolism: 9, 12
- Biotin metabolism: 9, 9
- Heme synthesis: 9, 8
- Glyoxylate and dicarboxylate metabolism: 9, 18
- Ascorbate and aldarate metabolism: 8, 10
- Butanoate metabolism: 8, 7
- Urea cycle: 7, 10
- Plant polysaccharide degradation: 6, 3
- Sulfur metabolism: 6, 7
- Unassigned: 6, 7
- Nitrogen metabolism: 5, 13
- beta-Alanine metabolism: 4, 6
- Nucleotide salvage pathway: 4, 4
- Others: 4, 10
- Methane metabolism: 3, 2
- Tetrahydrobiopterin metabolism: 3, 2
- Cholesterol metabolism: 3, 1
- Miscellaneous: 3, 5
- Inositol phosphate metabolism: 3, 1
- ROS detoxification: 3, 6
- Biosynthesis of siderophore group nonribosomal peptides: 2, 3
- Nucleotide sugar metabolism: 2, 3
- tRNA Charging: 2, 2
- Squalene and cholesterol synthesis: 2, 2
- CoA catabolism: 2, 2
- Selenoamino acid metabolism: 2, 2
- Benzoate degradation: 1, 0
- Aminobenzoate degradation: 1, 1
- Tropane, piperidine and pyridine alkaloid biosynthesis: 1, 1
- O-Glycan degradation: 1, 2
- Oxidative phosphorylation: 1, 1
- Vitamin A metabolism: 1, 4
- Lipoate metabolism: 1, 2
- Carbon fixation in photosynthetic organisms: 1, 1
- Bile acid synthesis: 1, 4

Biomass reaction biomass395: 0.0030965 10-Formyltetrahydrofolate + 0.0030965 2-Demethylmenaquinone 8 + 0.0030965 5-Methyltetrahydrofolate + 0.0030965 acyl carrier protein + 0.025011 Peptidoglycan polymer (n subunits) + 0.0030965 Adenosylcobalamin + 0.42793 L-alanine + 0.0030965 S-Adenosyl-L-methionine + 0.2467 L-argininium(1+) + 0.20083 L-asparagine + 0.20083 L-aspartate(1-) + 40.1102 ATP + 0.0030965 calcium(2+) + 0.0030965 Chloride + 0.010648 cardiolipin (tetraoctadecanoyl, n-C18:0) + 0.010648 cardiolipin (14-methyl-hexadecanoyl, anteiso-C17) + 0.010648 cardiolipin (15-methyl-hexadecanoyl, iso-C17) + 0.0030965 Coenzyme A + 0.0030965 Co2+ + 0.025011 core oligosaccharide lipid A + 0.084104 CTP + 0.0030965 Cu2+ + 0.076146 L-cysteine + 0.014245 dATP + 0.017794 dCTP + 0.017794 dGTP + DNA replication + 0.014245 dTTP + 0.0030965 Flavin adenine dinucleotide oxidized + 0.0030965 Fe2+ + 0.0030965 Fe3+ + 0.21909 L-glutamine + 0.21909 L-glutamate(1-) + 0.50987 Glycine + 0.0030965 Reduced glutathione + 0.13541 GTP + 35.5403 Water + 0.079264 L-histidine + 0.2418 L-isoleucine + 0.0030965 potassium + 0.37539 L-leucine + 0.28544 L-lysinium(1+) + 0.1278 L-methionine + 0.0030965 magnesium + 0.0030965 Mn2+ + 0.0030965 Menaquinone 8 + 0.0030965 Nicotinamide adenine dinucleotide + 0.0030965 Nicotinamide adenine dinucleotide phosphate + 0.010648 phosphatidylethanolamine (dioctadecanoyl, n-C18:0) + 0.010648 Phosphatidylethanolamine (14-methyl-hexadecanoyl, anteiso-C17) + 0.010648 Phosphatidylethanolamine (15-methyl-hexadecanoyl, iso-C17) + 0.010648 Phosphatidylglycerol (dioctadecanoyl, n-C18:0) + 0.010648 Phosphatidylglycerol (14-methyl-hexadecanoyl, anteiso-C17) + 0.010648 Phosphatidylglycerol (15-methyl-hexadecanoyl, iso-C17) + 0.15452 L-phenylalanine + 0.0030965 Protoheme + 0.18435 L-proline + Protein biosynthesis + 0.0030965 Putrescine + 0.0030965 Pyridoxal 5-phosphate + 0.0030965 Ubiquinone-8 + 0.0030965 Riboflavin + RNA transcription + 0.17946 L-serine + 0.0030965 Siroheme + 0.0030965 sulfate + 0.0030965 Spermidine + 0.0030965 5,6,7,8-Tetrahydrofolate + 0.0030965 Thiamine diphosphate + 0.21107 L-threonine + 0.047202 L-tryptophan + 0.12068 L-tyrosine + 0.025011 Undecaprenyl diphosphate + 0.090832 UTP + 0.35223 L-valine + 0.0030965 Zinc => 0.025011 Peptidoglycan polymer (n-1 subunits) + 40 ADP + 0.0030965 apoprotein + Produced biomass + 0.0030965 Cobinamide + 0.0030965 5,6-Dimethylbenzimidazole + 40 proton + 39.9969 hydrogenphosphate + 0.4846 Diphosphate